One subsystem of Gut microbiome atlas model msp_1093, a genome-scale metabolic model of [Clostridium] sp. 27 14 (metagenomic species pangenome msp_1093): 3 reactions.
The model file names no subsystems; reactions are grouped by the subsystem or pathway that their identifiers have in BiGG, VMH, KEGG or MetaCyc, so a group may be only a fragment of its pathway.

1. L-Glutamate racemase, EC 5.1.1.3
   L-Glutamate <=> D-Glutamate  (cytosol)

2. UDP-N-acetylmuramoyl-L-alanine:D-glutamate ligase(ADP-forming), EC 6.3.2.9
   ATP + D-Glutamate + UDP-N-acetylmuramoyl-L-alanine => ADP + Phosphate + H+ + UDP-N-acetylmuramoyl-L-alanyl-D-glutamate  (cytosol)

3. UDP-N-acetylmuramate:L-alanine ligase (ADP-forming), EC 6.3.2.8
   ATP + L-Alanine + UDP-MurNAc => ADP + Phosphate + H+ + UDP-N-acetylmuramoyl-L-alanine  (cytosol)

Subsystem: D-Glutamine and D-glutamate metabolism